A KEGG organism pathway
Organism: Methanosarcina mazei Tuc01 (Prokaryotes > Archaea > Methanobacteriota > Methanosarcina)
Genes are placed on KEGG's reference pathway by orthology. The organism may not use every step.
Only part of this genome's gene assignments is listed here.

## Reaction sequence 1
(1) UMP <=> UDP. ATP + UMP <=> ADP + UDP (R00158, EC 2.7.4.22). Catalysed by uridylate kinase: MmTuc01_1680.
(2) UDP <=> UTP. ATP + UDP <=> ADP + UTP (R00156, EC 2.7.4.6). Catalysed by nucleoside-diphosphate kinase: MmTuc01_2517.
(3) UTP => CTP. ATP + UTP + Ammonia <=> ADP + Orthophosphate + CTP (R00571, EC 6.3.4.2). Catalysed by CTP synthase: MmTuc01_0126. Alternatively: ATP + UTP + L-Glutamine + H2O <=> ADP + Orthophosphate + CTP + L-Glutamate (R00573, EC 6.3.4.2). Catalysed by CTP synthase: MmTuc01_0126.
(4) CTP <=> CDP. ATP + CDP <=> ADP + CTP (R00570, EC 2.7.4.6). Catalysed by nucleoside-diphosphate kinase: MmTuc01_2517.

## Reaction sequence 2
(1) IMP => N6-(1,2-Dicarboxyethyl)-AMP. GTP + IMP + L-Aspartate <=> GDP + Orthophosphate + N6-(1,2-Dicarboxyethyl)-AMP (R01135, EC 6.3.4.4). Catalysed by adenylosuccinate synthase: MmTuc01_0822.
(2) N6-(1,2-Dicarboxyethyl)-AMP => AMP. N6-(1,2-Dicarboxyethyl)-AMP <=> Fumarate + AMP (R01083, EC 4.3.2.2). Catalysed by adenylosuccinate lyase: MmTuc01_0968.
(3) AMP <=> ADP. ATP + AMP <=> 2 ADP (R00127, EC 2.7.4.3). Catalysed by adenylate kinase: MmTuc01_2200; adenylate kinase: MmTuc01_0638.
(4) ADP <=> ATP. ATP + NDP <=> ADP + Nucleoside triphosphate (R00331, EC 2.7.4.6). Catalysed by nucleoside-diphosphate kinase: MmTuc01_2517.

## Reaction sequence 3
(1) ADP => dADP. dADP + Thioredoxin disulfide + H2O <=> Thioredoxin + ADP (R02017, EC 1.17.4.1). Catalysed by ribonucleoside-diphosphate reductase alpha chain: MmTuc01_2893.
(2) dADP <=> dATP. ATP + dADP <=> ADP + dATP (R01137, EC 2.7.4.6). Catalysed by nucleoside-diphosphate kinase: MmTuc01_2517.
(3) New starting compound: GDP => dGDP. dGDP + Thioredoxin disulfide + H2O <=> GDP + Thioredoxin (R02019, EC 1.17.4.1). Catalysed by ribonucleoside-diphosphate reductase alpha chain: MmTuc01_2893.
(4) dGDP <=> dGTP. ATP + dGDP <=> ADP + dGTP (R01857, EC 2.7.4.6). Catalysed by nucleoside-diphosphate kinase: MmTuc01_2517.
(5) New starting compound: CDP => dCDP. dCDP + Thioredoxin disulfide + H2O <=> Thioredoxin + CDP (R02024, EC 1.17.4.1). Catalysed by ribonucleoside-diphosphate reductase alpha chain: MmTuc01_2893.
(6) dCDP <=> dCTP. ATP + dCDP <=> ADP + dCTP (R02326, EC 2.7.4.6). Catalysed by nucleoside-diphosphate kinase: MmTuc01_2517.
(7) New starting compound: UDP <=> dUDP. dUDP + Thioredoxin disulfide + H2O <=> Thioredoxin + UDP (R02018, EC 1.17.4.1). Catalysed by ribonucleoside-diphosphate reductase alpha chain: MmTuc01_2893.
(8) dUDP <=> dUTP. ATP + dUDP <=> ADP + dUTP (R02331, EC 2.7.4.6). Catalysed by nucleoside-diphosphate kinase: MmTuc01_2517.

## Reaction sequence 4
(1) UDP <=> dUDP. Reaction R02018 (MmTuc01_2893), as in step 7 of reaction sequence 3.
(2) dUDP <=> dUTP. Reaction R02331 (MmTuc01_2517), as in step 8 of reaction sequence 3.
(3) dUTP => dUMP. dUTP + H2O <=> dUMP + Diphosphate (R02100, EC 3.6.1.23). Catalysed by dUTP diphosphatase: MmTuc01_1702.
(4) dUMP => dTMP. dUMP + 5,10-Methylenetetrahydrofolate <=> Dihydrofolate + dTMP (R02101, EC 2.1.1.45). Catalysed by thymidylate synthase: MmTuc01_1278.
(5) dTMP => dTDP. ATP + dTMP <=> ADP + dTDP (R02094, EC 2.7.4.9). Catalysed by dTMP kinase: MmTuc01_1151.
(6) dTDP <=> dTTP. ATP + dTDP <=> ADP + dTTP (R02093, EC 2.7.4.6). Catalysed by nucleoside-diphosphate kinase: MmTuc01_2517.

## Reaction sequence 5 (genes listed for only part of it)
(1) IMP => Xanthosine 5'-phosphate. Reaction R01130.
(2) Xanthosine 5'-phosphate => GMP. ATP + Xanthosine 5'-phosphate + Ammonia <=> AMP + Diphosphate + GMP (R01230, EC 6.3.5.2). Catalysed by GMP synthase (glutamine-hydrolysing): MmTuc01_1258, MmTuc01_1316. Alternatively: ATP + Xanthosine 5'-phosphate + L-Glutamine + H2O <=> AMP + Diphosphate + GMP + L-Glutamate (R01231, EC 6.3.5.2). Catalysed by GMP synthase (glutamine-hydrolysing): MmTuc01_1258, MmTuc01_1316.
(3) GMP <=> GDP. Reaction R00332.
(4) GDP <=> GTP. ATP + GDP <=> ADP + GTP (R00330, EC 2.7.4.6). Catalysed by nucleoside-diphosphate kinase: MmTuc01_2517.

## Reaction sequence 6 (genes listed for only part of it)
(1) GMP => Guanosine. GMP + H2O <=> Guanosine + Orthophosphate (R01227, EC 3.1.3.5). Catalysed by 5'/3'-nucleotidase: MmTuc01_1449.
(2) Guanosine <=> Guanine. Reaction R02147.
(3) Guanine => Xanthine. Guanine + H2O <=> Xanthine + Ammonia (R01676, EC 3.5.4.3). Catalysed by guanine deaminase: MmTuc01_2780.
(4) Xanthine => Urate. Reaction R02103 or R02107.

## Further reactions
* IMP => Inosine. IMP + H2O <=> Inosine + Orthophosphate (R01126, EC 3.1.3.5). Catalysed by 5'/3'-nucleotidase: MmTuc01_1449.
* AMP => Adenosine. AMP + H2O <=> Adenosine + Orthophosphate (R00183, EC 3.1.3.5). Catalysed by 5'/3'-nucleotidase: MmTuc01_1449.
* Adenine <=> AMP. AMP + Diphosphate <=> Adenine + 5-Phospho-alpha-D-ribose 1-diphosphate (R00190, EC 2.4.2.7). Catalysed by adenine phosphoribosyltransferase: MmTuc01_1951.
* AMP => Adenine. AMP + Orthophosphate <=> Adenine + D-Ribose 1,5-bisphosphate (R10836, EC 2.4.2.57). Catalysed by AMP phosphorylase: MmTuc01_0096.
* Adenine => Hypoxanthine. Adenine + H2O <=> Hypoxanthine + Ammonia (R01244, EC 3.5.4.2). Catalysed by adenine deaminase: MmTuc01_2984.
* dGMP => Deoxyguanosine. dGMP + H2O <=> Deoxyguanosine + Orthophosphate (R01968, EC 3.1.3.5). Catalysed by 5'/3'-nucleotidase: MmTuc01_1449.
* Cytosine => Uracil. Cytosine + H2O <=> Uracil + Ammonia (R00974, EC 3.5.4.1). Catalysed by cytosine/creatinine deaminase: MmTuc01_3115.
* UMP => Uridine. UMP + H2O <=> Uridine + Orthophosphate (R00963, EC 3.1.3.5). Catalysed by 5'/3'-nucleotidase: MmTuc01_1449.
* UMP => Uracil. UMP + Orthophosphate <=> Uracil + D-Ribose 1,5-bisphosphate (R10838, EC 2.4.2.57). Catalysed by AMP phosphorylase: MmTuc01_0096.
* CMP => Cytidine. CMP + H2O <=> Cytidine + Orthophosphate (R00511, EC 3.1.3.5). Catalysed by 5'/3'-nucleotidase: MmTuc01_1449.
* Cytidine => CMP. ATP + Cytidine <=> ADP + CMP (R00513, EC 2.7.1.213). Catalysed by nucleoside kinase: MmTuc01_2409.
* CMP <=> CDP. ATP + CMP <=> ADP + CDP (R00512, EC 2.7.4.25). Catalysed by CMP/dCMP kinase: MmTuc01_2205.
* CMP => Cytosine. CMP + Orthophosphate <=> Cytosine + D-Ribose 1,5-bisphosphate (R10837, EC 2.4.2.57). Catalysed by AMP phosphorylase: MmTuc01_0096.
* dCMP => dUMP. dCMP + H2O <=> dUMP + Ammonia (R01663, EC 3.5.4.12). Catalysed by dCMP deaminase: MmTuc01_1482.
* dUMP => dUDP. ATP + dUMP <=> ADP + dUDP (R02098, EC 2.7.4.9). Catalysed by dTMP kinase: MmTuc01_1151.
* dUMP => Deoxyuridine. dUMP + H2O <=> Deoxyuridine + Orthophosphate (R02102, EC 3.1.3.5). Catalysed by 5'/3'-nucleotidase: MmTuc01_1449.
* dCMP => Deoxycytidine. dCMP + H2O <=> Deoxycytidine + Orthophosphate (R01664, EC 3.1.3.5). Catalysed by 5'/3'-nucleotidase: MmTuc01_1449.
* dCMP <=> dCDP. ATP + dCMP <=> ADP + dCDP (R01665, EC 2.7.4.25). Catalysed by CMP/dCMP kinase: MmTuc01_2205.
* dTMP => Thymidine. dTMP + H2O <=> Thymidine + Orthophosphate (R01569, EC 3.1.3.5). Catalysed by 5'/3'-nucleotidase: MmTuc01_1449.
* Inosine <=> IMP. ATP + Inosine <=> ADP + IMP (R01131, EC 2.7.1.73). Catalysed by nucleoside kinase: MmTuc01_2409.
* Xanthosine 5'-phosphate => Xanthosine. Xanthosine 5'-phosphate + H2O <=> Xanthosine + Orthophosphate (R02719, EC 3.1.3.5). Catalysed by 5'/3'-nucleotidase: MmTuc01_1449.
* ATP => dATP. ATP + Formate <=> dATP + CO2 + H2O (R11634, EC 1.1.98.6). Catalysed by ribonucleoside-triphosphate reductase (formate): MmTuc01_1417.
* GTP => dGTP. GTP + Formate <=> dGTP + CO2 + H2O (R11633, EC 1.1.98.6). Catalysed by ribonucleoside-triphosphate reductase (formate): MmTuc01_1417.
* UTP => dUTP. UTP + Formate <=> dUTP + CO2 + H2O (R11635, EC 1.1.98.6). Catalysed by ribonucleoside-triphosphate reductase (formate): MmTuc01_1417.
* CTP => dCTP. CTP + Formate <=> dCTP + CO2 + H2O (R11636, EC 1.1.98.6). Catalysed by ribonucleoside-triphosphate reductase (formate): MmTuc01_1417.
* Guanosine <=> GMP. ATP + Guanosine <=> ADP + GMP (R01228, EC 2.7.1.73). Catalysed by nucleoside kinase: MmTuc01_2409.
* XTP => Xanthosine 5'-phosphate. XTP + H2O <=> Xanthosine 5'-phosphate + Diphosphate (R02720, EC 3.6.1.66). Catalysed by XTP/dITP diphosphohydrolase: MmTuc01_0613.
* dIDP <=> dITP. ATP + dIDP <=> ADP + dITP (R03530, EC 2.7.4.6). Catalysed by nucleoside-diphosphate kinase: MmTuc01_2517.
* dITP => 2'-Deoxyinosine 5'-phosphate. dITP + H2O <=> 2'-Deoxyinosine 5'-phosphate + Diphosphate (R03531, EC 3.6.1.66). Catalysed by XTP/dITP diphosphohydrolase: MmTuc01_0613.
* 2'-Deoxyinosine 5'-phosphate => Deoxyinosine. 2'-Deoxyinosine 5'-phosphate + H2O <=> Deoxyinosine + Orthophosphate (R12958, EC 3.1.3.5). Catalysed by 5'/3'-nucleotidase: MmTuc01_1449.
* IDP <=> ITP. ATP + IDP <=> ADP + ITP (R00722, EC 2.7.4.6). Catalysed by nucleoside-diphosphate kinase: MmTuc01_2517.
* dAMP <=> dADP. ATP + dAMP <=> ADP + dADP (R01547, EC 2.7.4.3). Catalysed by adenylate kinase: MmTuc01_2200; adenylate kinase: MmTuc01_0638.
* dAMP => Deoxyadenosine. dAMP + H2O <=> Deoxyadenosine + Orthophosphate (R02088, EC 3.1.3.5). Catalysed by 5'/3'-nucleotidase: MmTuc01_1449.

The pathway described above: Nucleotide metabolism - Methanosarcina mazei Tuc01
KEGG pathway mmaz01232
Class: Pathway map

## Modules complete in this genome
* Adenine ribonucleotide biosynthesis, IMP => ADP,ATP (M00049)
* Pyrimidine ribonucleotide biosynthesis, UMP => UDP/UTP,CDP/CTP (M00052)
